filtered-Reactions.tbl (DriesClose/Validation-PaRMMoSaHN): methylglyoxal degradation VI
Organism: an organism or community that the file does not name
5 reactions and 5 genes.

reaction | equation | compartment | EC | gene rule | PMID
1,2-Ethanediol:NAD+ oxidoreductase | NAD + 1,2-Ethanediol <-> H+ + NADH + Glycolaldehyde | cytosol | 1.1.1.77 | BPNJPA_00800 or BPNJPA_07535 | -
Propane-1,2-diol:NAD+ oxidoreductase | NAD + 1,2-Propanediol <-> H+ + NADH + L-Lactaldehyde | cytosol | 1.1.1.77 | BPNJPA_00800 or BPNJPA_07535 | -
(S)-Propane-1,2-diol:NAD+ oxidoreductase | NAD + (2S)-propane-1,2-diol <-> H+ + NADH + L-Lactaldehyde | cytosol | 1.1.1.77 | BPNJPA_00800 or BPNJPA_07535 | -
(R)-Propane-1,2-diol:NAD+ oxidoreductase | NAD + (R)-1,2-Propanediol <-> H+ + NADH + D-Lactaldehyde | cytosol | 1.1.1.77 | BPNJPA_00800 or BPNJPA_07535 | -
(R)-Lactaldehyde:NAD+ oxidoreductase | NAD + D-Lactaldehyde <-> H+ + NADH + 2-Oxopropanal | cytosol | 1.1.1.78 | BPNJPA_00280 or BPNJPA_09320 or BPNJPA_12300 | -